Rectum.out.p_ctg.gfa.seq.fa.len.circular.fa.047 (ParkinsonLab/ChickenGIT_modeling): acyl-[acyl-carrier protein] thioesterase pathway
Organism: an organism or community that the file does not name
6 reactions and 1 gene.

- H2O + Dodecanoyl-ACP → H+ + ACP + ddca in the cytosol. Dodecanoyl-[acyl-carrier-protein] hydrolase (EC 3.1.2.21), encoded by Rectum_out_p_ctg_gfa_seq_fa_len_circular_1022842_1020620.
- H2O + Decanoyl-ACP → H+ + ACP + Decanoate in the cytosol. fatty-acyl-ACP hydrolase (EC 3.1.2.14), no gene assigned.
- H2O + Myristoyl-ACP → H+ + ACP + Myristic acid in the cytosol. fatty-acyl-ACP hydrolase (EC 3.1.2.14), no gene assigned.
- H2O + Octanoyl-ACP → H+ + ACP + octanoate in the cytosol. fatty-acyl-ACP hydrolase (EC 3.1.2.14), no gene assigned.
- H2O + Octadecanoyl-ACP → H+ + ACP + ocdca in the cytosol. fatty-acyl-ACP hydrolase (EC 3.1.2.14), no gene assigned.
- H2O + Stearoyl-[acyl-carrier protein] → H+ + ACP + ocdca in the cytosol. RXN-9548 (EC 3.1.2.14), no gene assigned.